# Degradation of aromatic compounds - Streptomyces malaysiensis subsp. malaysiensis CGMCC0516
KEGG pathway sauo01220
Organism: Streptomyces malaysiensis subsp. malaysiensis CGMCC0516 (Prokaryotes > Bacteria > Actinomycetota > Streptomyces)
Genes are placed on KEGG's reference pathway by orthology. The organism may not use every step.
Only part of this genome's gene assignments is listed here.
Class: Pathway map

Microorganisms are known to be capable of degrading diverse chemical substances including man-made chemicals in the environment that are mostly aromatic compounds. This diagram illustrates combination patterns of reaction modules for biodegradation of aromatic compounds, consisting of three main types of ring dihydroxylation modules, followed by meta- or ortho-cleavage modules, together with an optional preprocessing module for converting methyl group to carboxyl group on the aromatic ring.

Trans-cinnamate degradation, trans-cinnamate => acetyl-CoA (module M00545, partly present)
(1) trans-Cinnamate => cis-3-(3-Carboxyethenyl)-3,5-cyclohexadiene-1,2-diol. trans-Cinnamate + Oxygen + NADH + H+ <=> cis-3-(3-Carboxyethenyl)-3,5-cyclohexadiene-1,2-diol + NAD+ (R06783, EC 1.14.12.19). Catalysed by 3-phenylpropionate/trans-cinnamate dioxygenase ferredoxin reductase component: BV401_00895, BV401_07275, BV401_13670, BV401_15760; 3-phenylpropionate/trans-cinnamate dioxygenase ferredoxin component: BV401_07280, BV401_12815.
(2) cis-3-(3-Carboxyethenyl)-3,5-cyclohexadiene-1,2-diol => trans-2,3-Dihydroxycinnamate. Reaction R06785.
(3) From the substrate of step 1: trans-Cinnamate => trans-3-Hydroxycinnamate. Reaction R06781.
(4) trans-3-Hydroxycinnamate => trans-2,3-Dihydroxycinnamate. trans-3-Hydroxycinnamate + Oxygen + NADH + H+ <=> trans-2,3-Dihydroxycinnamate + H2O + NAD+ (R06787, EC 1.14.13.127). Catalysed by 3-(3-hydroxy-phenyl)propionate hydroxylase: BV401_08640, BV401_32355.
(5) trans-2,3-Dihydroxycinnamate => 2-Hydroxy-6-ketononatrienedioate. Reaction R06788.
(6) 2-Hydroxy-6-ketononatrienedioate => 2-Hydroxy-2,4-pentadienoate. Reaction R06789.
(7) 2-Hydroxy-2,4-pentadienoate => 4-Hydroxy-2-oxopentanoate. 2-Hydroxy-2,4-pentadienoate + H2O <=> 4-Hydroxy-2-oxopentanoate (R02601, EC 4.2.1.80). Catalysed by 2-keto-4-pentenoate hydratase: BV401_08730, BV401_37140.
(8) 4-Hydroxy-2-oxopentanoate => Acetaldehyde. Acetaldehyde + Pyruvate <=> 4-Hydroxy-2-oxopentanoate (R00750, EC 4.1.3.39). Catalysed by 4-hydroxy 2-oxovalerate aldolase: BV401_37150.
(9) Acetaldehyde => Acetyl-CoA. Acetaldehyde + CoA + NAD+ <=> Acetyl-CoA + NADH + H+ (R00228, EC 1.2.1.10). Catalysed by acetaldehyde dehydrogenase: BV401_37145.

Further reactions
  2-Hydroxymuconate <=> gamma-Oxalocrotonate (R03966, EC 5.3.2.6). Catalysed by 4-oxalocrotonate tautomerase: BV401_06535.
  2-Hydroxymuconate semialdehyde => 2-Hydroxy-2,4-pentadienoate. 2-Hydroxy-2,4-pentadienoate + Formate <=> 2-Hydroxymuconate semialdehyde + H2O (R02604, EC 3.7.1.9). Catalysed by 2-hydroxymuconate-semialdehyde hydrolase: BV401_09860.
  2-Hydroxy-5-methyl-cis,cis-muconate <=> 2-Oxo-5-methyl-cis-muconate (R05389, EC 5.3.2.6). Catalysed by 4-oxalocrotonate tautomerase: BV401_06535.
  2-Hydroxy-5-methyl-cis,cis-muconic semialdehyde => 2-Hydroxy-cis-hex-2,4-dienoate. 2-Hydroxy-5-methyl-cis,cis-muconic semialdehyde + H2O <=> Formate + 2-Hydroxy-cis-hex-2,4-dienoate (R05865, EC 3.7.1.9). Catalysed by 2-hydroxymuconate-semialdehyde hydrolase: BV401_09860.
  2-Oxo-2,3-dihydrofuran-5-acetate => 3-Oxoadipate. 2-Oxo-2,3-dihydrofuran-5-acetate + H2O <=> 3-Oxoadipate (R02991, EC 3.1.1.24). Catalysed by 3-oxoadipate enol-lactonase: BV401_01770; 3-oxoadipate enol-lactonase / 4-carboxymuconolactone decarboxylase: BV401_34065.
  3,4-Dihydroxybenzoate => 3-Carboxy-cis,cis-muconate. 3,4-Dihydroxybenzoate + Oxygen <=> 3-Carboxy-cis,cis-muconate (R01631, EC 1.13.11.3). Catalysed by protocatechuate 3,4-dioxygenase, alpha subunit: BV401_15940; protocatechuate 3,4-dioxygenase, beta subunit: BV401_15935.
  3-Carboxy-cis,cis-muconate => 2-Carboxy-2,5-dihydro-5-oxofuran-2-acetate. 2-Carboxy-2,5-dihydro-5-oxofuran-2-acetate <=> 3-Carboxy-cis,cis-muconate (R03307, EC 5.5.1.2). Catalysed by 3-carboxy-cis,cis-muconate cycloisomerase: BV401_15945, BV401_35125.
  2-Carboxy-2,5-dihydro-5-oxofuran-2-acetate => 2-Oxo-2,3-dihydrofuran-5-acetate. 2-Carboxy-2,5-dihydro-5-oxofuran-2-acetate <=> 2-Oxo-2,3-dihydrofuran-5-acetate + CO2 (R03470, EC 4.1.1.44). Catalysed by 4-carboxymuconolactone decarboxylase: BV401_27070; 3-oxoadipate enol-lactonase / 4-carboxymuconolactone decarboxylase: BV401_34065.
  4-Hydroxybenzoate => 3,4-Dihydroxybenzoate. 4-Hydroxybenzoate + Oxygen + NADPH + H+ <=> 3,4-Dihydroxybenzoate + NADP+ + H2O (R01298, EC 1.14.13.2). Catalysed by p-hydroxybenzoate 3-monooxygenase: BV401_11570, BV401_33385.
  Phenol => 4-Hydroxybenzoate. 4-Hydroxybenzoate <=> Phenol + CO2 (R01238, EC 4.1.1.61). Catalysed by flavin prenyltransferase: BV401_25535.
  Adipate semialdehyde => Adipate. Adipate semialdehyde + NADP+ + H2O <=> Adipate + NADPH + H+ (R05099, EC 1.2.1.4). Catalysed by NADP-dependent aldehyde dehydrogenase: BV401_12610.
  3-Hydroxy-5,9,17-trioxo-4,5:9,10-disecoandrosta-1(10),2-dien-4-oate => 3-[(3aS,4S,7aS)-7a-Methyl-1,5-dioxo-octahydro-1H-inden-4-yl]propanoate. 3-Hydroxy-5,9,17-trioxo-4,5:9,10-disecoandrosta-1(10),2-dien-4-oate + H2O <=> 3-[(3aS,4S,7aS)-7a-Methyl-1,5-dioxo-octahydro-1H-inden-4-yl]propanoate + (2Z,4Z)-2-Hydroxyhexa-2,4-dienoate (R09883, EC 3.7.1.17). Catalysed by 4,5:9,10-diseco-3-hydroxy-5,9,17-trioxoandrosta-1(10),2-diene-4-oate hydrolase: BV401_08635, BV401_09835.
  2-Hydroxy-6-oxoocta-2,4,7-trienoate => Acrylic acid + 2-Hydroxy-2,4-pentadienoate. 2-Hydroxy-6-oxoocta-2,4,7-trienoate + H2O <=> 2-Hydroxy-2,4-pentadienoate + Acrylic acid (R05362, EC 3.7.1.9). Catalysed by 2-hydroxymuconate-semialdehyde hydrolase: BV401_09860.
  3-(3-Hydroxyphenyl)propanoic acid => 3-(2,3-Dihydroxyphenyl)propanoate. 3-(3-Hydroxyphenyl)propanoic acid + Oxygen + NADH + H+ <=> 3-(2,3-Dihydroxyphenyl)propanoate + H2O + NAD+ (R06786, EC 1.14.13.127). Catalysed by 3-(3-hydroxy-phenyl)propionate hydroxylase: BV401_08640, BV401_32355.
  Phenylpropanoate => cis-3-(Carboxy-ethyl)-3,5-cyclo-hexadiene-1,2-diol. Phenylpropanoate + Oxygen + NADH + H+ <=> cis-3-(Carboxy-ethyl)-3,5-cyclo-hexadiene-1,2-diol + NAD+ (R06782, EC 1.14.12.19). Catalysed by 3-phenylpropionate/trans-cinnamate dioxygenase ferredoxin reductase component: BV401_00895, BV401_07275, BV401_13670, BV401_15760; 3-phenylpropionate/trans-cinnamate dioxygenase ferredoxin component: BV401_07280, BV401_12815.
  1-Hydroxymethylnaphthalene => 1-Naphthaldehyde. 1-Hydroxymethylnaphthalene + NAD+ <=> 1-Naphthaldehyde + NADH + H+ (R06917, EC 1.1.1.1). Catalysed by S-(hydroxymethyl)glutathione dehydrogenase / alcohol dehydrogenase: BV401_14705; alcohol dehydrogenase, propanol-preferring: BV401_03000, BV401_09085, BV401_17005.
  (2-Naphthyl)methanol => 2-Naphthaldehyde. (2-Naphthyl)methanol + NAD+ <=> 2-Naphthaldehyde + NADH + H+ (R06927, EC 1.1.1.1). Catalysed by S-(hydroxymethyl)glutathione dehydrogenase / alcohol dehydrogenase: BV401_14705; alcohol dehydrogenase, propanol-preferring: BV401_03000, BV401_09085, BV401_17005.
